AGORA2 Escherichia coli EC1735: Pyruvate metabolism
Organism: Escherichia coli EC1735
35 reactions and 67 genes.

1. S-(2-Hydroxyacyl)glutathione hydrolase
   H2O + S-(2-Hydroxyacyl)glutathione ⇌ 2-Hydroxy carboxylate + Reduced glutathione  (cytosol)
   Genes: WP_000286494.1

2. Lactoylglutathione Lyase, EC 4.4.1.5
   Reduced glutathione + methylglyoxal → (R)-S-lactoylglutathionate(1-)  (cytosol)
   Genes: BE10_RS14400 or WP_001237796.1
   Rhea 19072; KEGG R02530; MetaNetX MNXR100355

3. Hydroxyacylglutathione Hydrolase, EC 3.1.2.6
   H2O + (R)-S-lactoylglutathionate(1-) → Reduced glutathione + H+ + D-lactate  (cytosol)
   Genes: (WP_001052715.1 or BE10_RS23450) or WP_000286494.1
   Rhea 25248; KEGG R01736; MetaNetX MNXR100353

4. D-Lactate dehydrogenase irreversible, EC 1.1.2.4, 1.1.2.5
   2 Ferricytochrome c + D-lactate → 2 Ferrocytochrome C + 2 H+ + Pyruvate  (cytosol)
   Genes: WP_000097342.1 or BE10_RS15805 or BE10_RS11495
   MetaNetX MNXR68632

5. 2-aceto-2-hydroxybutanoate synthase, EC 2.2.1.6
   2-Oxobutanoate + H+ + Pyruvate → (S)-2-Aceto-2-hydroxybutanoate + CO2  (cytosol)
   Genes: WP_000751612.1 or WP_000168421.1
   MetaNetX MNXR76182

6. 4-hydroxy-2-oxohexanoate pyruvate-lyase (propanal-forming)
   Propanal + Pyruvate ⇌ 4-Hydroxy-2-oxohexanoate  (cytosol)
   Genes: BE10_RS22565 or WP_001013525.1

7. D-Lactate Dehydrogenase, EC 1.1.1.28
   D-lactate + NAD+ ⇌ H+ + NADH + Pyruvate  (cytosol)
   Genes: (WP_000097342.1 or BE10_RS11495 or BE10_RS15805) or (WP_000097342.1 or BE10_RS11495 or BE10_RS15805)
   Rhea 16372; KEGG R00704; MetaNetX MNXR101037

8. pyruvate formate lyase, EC 2.3.1.54
   CoA + Pyruvate → Acetyl-CoA + Formate  (cytosol)
   Genes: BE10_RS06795 or (BE10_RS19755 or BE10_RS20150 or BE10_RS02410)
   MetaNetX MNXR4175

9. acetaldehyde dehydrogenase (acetylating), EC 1.2.1.10
   Acetaldehyde + CoA + NAD+ ⇌ Acetyl-CoA + H+ + NADH  (cytosol)
   Genes: WP_000044300.1 or BE10_RS16850 or BE10_RS09905
   MetaNetX MNXR353

10. Acetyl-CoA:carbon-dioxide ligase (ADP-forming), EC 6.4.1.2
   Acetyl-CoA + Carboxybiotin-carboxyl-carrier protein → Holocarboxylase (biotin covalent bound to Lys residue of apoC) + Malonyl-CoA  (cytosol)
   Genes: BE10_RS23585 and BE10_RS10615
   MetaNetX MNXR48676

11. Pyruvate-flavodoxin oxidoreductase (EC 1.2.7.-), EC 1.2.7.1
   Acetyl-CoA + CO2 + Reduced ferredoxin ⇌ CoA + Oxidized ferredoxin + H+ + Pyruvate  (cytosol)
   Genes: BE10_RS15815
   MetaNetX MNXR84837

12. pyruvate oxidase, EC 1.2.2.2
   H2O + Pyruvate + Ubiquinone-8 → Acetate + CO2 + Ubiquinol-8  (cytosol)
   Genes: BE10_RS19890
   MetaNetX MNXR55841

13. acetate kinase, EC 2.7.2.1
   Acetate + ATP ⇌ Acetyl phosphate + ADP  (cytosol)
   Genes: (WP_000095707.1 or BE10_RS06790 or BE10_RS10715) or (BE10_RS06790 or WP_001301837.1)
   MetaNetX MNXR390

14. acylphosphatase (2), EC 3.6.1.7
   Acetyl phosphate + H2O → Acetate + H+ + phosphate  (cytosol)
   Genes: BE10_RS19450
   MetaNetX MNXR461

15. Pyrophosphate:acetate phosphotransferase
   Acetate + Diphosphate → Acetyl phosphate + phosphate  (cytosol)
   Genes: WP_000038002.1 or BE10_RS21735 or WP_000661633.1 or BE10_RS22735 or WP_000855395.1
   MetaNetX MNXR8294

16. phosphotransacetylase, EC 2.3.1.8
   Acetyl-CoA + phosphate ⇌ Acetyl phosphate + CoA  (cytosol)
   Genes: WP_000086716.1 or BE10_RS10710 or WP_000582946.1
   MetaNetX MNXR4502

17. pyruvate oxidase, EC 1.2.3.3
   H+ + O2 + phosphate + Pyruvate → Acetyl phosphate + CO2 + Hydrogen peroxide  (cytosol)
   Genes: WP_000815358.1
   MetaNetX MNXR4372

18. Formate-hydrogen lyase, EC 1.2.1.2, 1.12.1.2
   Formate + H+ → CO2 + Hydrogen  (cytosol)
   MetaNetX MNXR68996

19. D-lactate dehydrogenase, EC 1.1.2.4
   D-lactate + Ubiquinone-8 → Pyruvate + Ubiquinol-8  (cytosol)
   Genes: WP_000097342.1 or BE10_RS11495 or BE10_RS15805
   MetaNetX MNXR69308

20. aldehyde dehydrogenase (aminoacetaldehyde, nad[c]), EC 1.2.1.3
   Aminoacetaldehyde + H2O + NAD+ ⇌ Glycine + 2 H+ + NADH  (cytosol)
   Genes: WP_000153502.1 or WP_001301920.1 or WP_000048659.1 or WP_001075665.1 or WP_000115947.1
   MetaNetX MNXR27865

21. (R)-Acetoin racemase
   (R)-Acetoin ⇌ (S)-Acetoin  (cytosol)
   Genes: BE10_RS05655 or WP_000816280.1

22. 2-Oxogluterate synthase, EC 1.2.4.2, 1.8.1.4, 2.3.1.61
   CO2 + NADH + Succinyl-CoA → 2-Oxoglutarate + CoA + NAD+  (cytosol)
   Genes: BE10_RS20895 or BE10_RS20890
   MetaNetX MNXR595

23. alcohol dehydrogenase (glycerol), EC 1.1.1.1
   D-Glyceraldehyde + H+ + NADH ⇌ Glycerol + NAD+  (cytosol)
   Genes: (BE10_RS22700 or BE10_RS16850 or BE10_RS04460 or BE10_RS00620 or BE10_RS15435) or WP_001186359.1
   MetaNetX MNXR68334

24. Alcohol Dehydrogenase (L-Lactaldehyde), EC 1.1.1.21, 1.1.1.6
   (S)-lactaldehyde + NAD+ → H+ + methylglyoxal + NADH  (cytosol)
   Genes: WP_001186359.1
   KEGG R10715; MetaNetX MNXR95715

25. Lactaldehyde Dehydrogenase, EC 1.2.1.22
   H2O + (S)-lactaldehyde + NAD+ → 2 H+ + L-lactate + NADH  (cytosol)
   Genes: BE10_RS04470 or BE10_RS15720
   Rhea 14280; KEGG R01446; MetaNetX MNXR101018

26. S lactate acetaldehyde lyase formate forming
   L-lactate → Acetaldehyde + Formate  (cytosol)
   Genes: BE10_RS24550

27. L-Lactate dehydrogenase, irreversible
   2 Ferricytochrome c + L-lactate → 2 Ferrocytochrome C + 2 H+ + Pyruvate  (cytosol)
   Genes: BE10_RS04380

28. L-Lactate dehydrogenase (ubiquinone), EC 1.1.2.3
   L-lactate + Ubiquinone-8 → Pyruvate + Ubiquinol-8  (cytosol)
   Genes: BE10_RS04380
   MetaNetX MNXR55668

29. L-Lactate dehydrogenase (menaquinone), EC 1.1.2.3
   L-lactate + Menaquinone 8 → Menaquinol 8 + Pyruvate  (cytosol)
   Genes: BE10_RS04380
   MetaNetX MNXR69304

30. Lactaldehyde reductase (glycolaldehyde)
   glycolaldehyde + H+ + NADH ⇌ 1,2-Ethanediol + NAD+  (cytosol)
   Genes: WP_000013588.1 or BE10_RS08340
   MetaNetX MNXR14888

31. Malic Enzyme (NADP), EC 1.1.1.40
   L-malate + NADP+ → CO2 + NADPH + Pyruvate  (cytosol)
   Genes: BE10_RS09865
   Rhea 18256; KEGG R00216; MetaNetX MNXR101443

32. Dihydroxyacetone phosphotransferase, EC 2.7.1.121
   glycerone + Phosphoenolpyruvate → Dihydroxyacetone phosphate + Pyruvate  (cytosol)
   Genes: BE10_RS17050 or BE10_RS17050 or BE10_RS17050 or BE10_RS17045 or BE10_RS17050 or BE10_RS17040
   MetaNetX MNXR1539

33. Methylglyoxal Synthase, EC 4.2.3.3
   Dihydroxyacetone phosphate → methylglyoxal + phosphate  (cytosol)
   Genes: BE10_RS19475 or WP_000424181.1
   Rhea 17940; KEGG R01016; MetaNetX MNXR101551

34. phosphoenolpyruvate carboxylase, EC 4.1.1.31
   CO2 + H2O + Phosphoenolpyruvate → H+ + Oxaloacetate + phosphate  (cytosol)
   Genes: WP_001005582.1 or BE10_RS02390

35. Pyrophosphate:oxaloacetate carboxy-lyase (transphosphorylating)
   Oxaloacetate + Diphosphate → CO2 + Phosphoenolpyruvate + phosphate  (cytosol)
   Genes: BE10_RS07735 or WP_000122080.1
   MetaNetX MNXR6073

Genes: WP_000286494.1, WP_000153502.1, WP_001301920.1, WP_000048659.1, WP_001075665.1, WP_000115947.1, WP_000044300.1, BE10_RS16850, BE10_RS09905, BE10_RS23585, BE10_RS10615, WP_000751612.1, WP_000168421.1, WP_000095707.1, BE10_RS06790, BE10_RS10715, WP_001301837.1, BE10_RS05655, WP_000816280.1, BE10_RS19450, BE10_RS20895, BE10_RS20890, BE10_RS22700, BE10_RS04460, BE10_RS00620, BE10_RS15435, WP_001186359.1, BE10_RS17050, BE10_RS17045, BE10_RS17040, WP_000097342.1, BE10_RS15805, BE10_RS11495, WP_001052715.1, BE10_RS23450, BE10_RS22565, WP_001013525.1, BE10_RS24550, BE10_RS04470, BE10_RS15720, WP_000013588.1, BE10_RS08340, BE10_RS14400, WP_001237796.1, BE10_RS04380, BE10_RS09865, BE10_RS19475, WP_000424181.1, BE10_RS06795, BE10_RS19755, BE10_RS20150, BE10_RS02410, BE10_RS15815, BE10_RS19890, WP_001005582.1, BE10_RS02390, WP_000038002.1, BE10_RS21735, WP_000661633.1, BE10_RS22735, WP_000855395.1, BE10_RS07735, WP_000122080.1, WP_000086716.1, BE10_RS10710, WP_000582946.1, WP_000815358.1